Gut microbiome atlas model msp_1344c: Pentose phosphate pathway
Organism: Bacteroides acidifaciens (metagenomic species pangenome msp_1344c)
9 reactions.
The model file names no subsystems; reactions are grouped by the subsystem or pathway that their identifiers have in BiGG, VMH, KEGG or MetaCyc, so a group may be only a fragment of its pathway.

- ATP + D-Ribose → ADP + ribose-5-phosphate in the cytosol. ATP:D-ribose 5-phosphotransferase (EC 2.7.1.15), no gene assigned.
- ATP + ribose-5-phosphate → AMP + PRPP in the cytosol. ATP:D-ribose-5-phosphate pyrophosphotransferase (EC 2.7.6.1), no gene assigned.
- Ribose 1-phosphate ⇌ ribose-5-phosphate in the cytosol. D-Ribose 1,5-phosphomutase (EC 5.4.2.2, 5.4.2.7), no gene assigned.
- deoxyribose-5-phosphate ⇌ Acetaldehyde + Glyceraldehyde3-phosphate in the cytosol. 2-Deoxy-D-ribose-5-phosphate acetaldehyde-lyase (EC 4.1.2.4), no gene assigned.
- Glyceraldehyde3-phosphate + Sedoheptulose7-phosphate → ribose-5-phosphate + D-Xylulose5-phosphate in the cytosol. Sedoheptulose-7-phosphate:D-glyceraldehyde-3-phosphate (EC 2.2.1.1), no gene assigned.
- D-Ribulose5-phosphate ⇌ D-Xylulose5-phosphate in the cytosol. D-Ribulose-5-phosphate 3-epimerase (EC 5.1.3.1), no gene assigned.
- NADP + beta-D-Glucose 6-phosphate ⇌ NADPH + H+ + 6-phospho-D-glucono-1-5-lactone in the cytosol. beta-D-Glucose-6-phosphate:NADP+ 1-oxoreductase (EC 1.1.1.49), no gene assigned.
- H2O + 6-phospho-D-glucono-1-5-lactone → H+ + 6-Phospho-D-gluconate in the cytosol. 6-Phospho-D-glucono-1,5-lactone lactonohydrolase (EC 3.1.1.31), no gene assigned.
- ADP + deoxyribose-5-phosphate ⇌ ATP + Thyminose in the cytosol. Deoxyribokinase (EC 2.7.1.15), no gene assigned.